SRR9220773.asm1 (Gibbons-Lab/2021_microbiome_course_data): Reactions with no subsystem
Organism: an organism or community that the file does not name
47 reactions and 29 genes.

1. Aryl alcohol dehydrogenase (AALDH)
   Nicotinamide adenine dinucleotide - reduced + Phenylacetaldehyde <-> Nicotinamide adenine dinucleotide + Phenylethyl alcohol  (cytosol)
   Genes: k141_20_210

2. Phosphomethylpyrimidine synthase (AHMMPS2)
   5-amino-1-(5-phospho-D-ribosyl)imidazole + S-Adenosyl-L-methionine -> 4-Amino-2-methyl-5-phosphomethylpyrimidine + Carbon monoxide + 5'-Deoxyadenosine + Formate + H+ + L-Methionine  (cytosol)
   Genes: k141_20_252

3. 4-amino-5-hydroxymethyl-2-methylpyrimidine 5-phosphotransferase (ATP) (AHMMPDPT)
   4-Amino-2-methyl-5-phosphomethylpyrimidine + ATP -> 2-Methyl-4-amino-5-hydroxymethylpyrimidine diphosphate + ADP + H+  (cytosol)

4. Biomass reaction (Growth)
   0.000223 10-Formyltetrahydrofolate + 0.513689 L-Alanine + 0.000223 S-Adenosyl-L-methionine + 0.295792 L-Arginine + 0.241055 L-Asparagine + 0.241055 L-Aspartate + 54.1248 ATP + 0.005205 Calcium + 0.005205 Chloride + 0.000576 Coenzyme A + 0.0001 Co2+ + 0.133508 CTP + 0.000709 Copper + 0.09158 L-Cysteine + 0.026166 DATP + 0.027017 DCTP + 0.027017 DGTP + 0.026166 DTTP + 0.000223 Flavin adenine dinucleotide oxidized + 0.006715 Fe2+ + 0.007808 Iron (Fe3+) + 0.26316 L-Glutamine + 0.26316 L-Glutamate + 0.612638 Glycine + 0.215096 GTP + 48.6015 H2O + 0.094738 L-Histidine + 0.290529 L-Isoleucine + 0.195193 Potassium + 0.450531 L-Leucine + 0.343161 L-Lysine + 0.153686 L-Methionine + 0.008675 Magnesium + 0.000223 5,10-Methylenetetrahydrofolate + 0.000691 Manganese + 0.0001 Menaquinol 8 + 0.001831 Nicotinamide adenine dinucleotide + 0.000447 Nicotinamide adenine dinucleotide phosphate + 0.185265 L-Phenylalanine + 0.221055 L-Proline + 0.000223 Pyridoxal 5'-phosphate + 0.000223 Riboflavin C17H20N4O6 + 0.215792 L-Serine + 0.004338 Sulfate + 0.000223 5,6,7,8-Tetrahydrofolate + 0.000223 Thiamine diphosphate + 0.253687 L-Threonine + 0.056843 L-Tryptophan + 0.137896 L-Tyrosine + 0.1 Undecaprenyl-diphospho-N-acetylmuramoyl-(N-acetylglucosamine)-L-ala-D-glu-meso-2,6-diaminopimeloyl-D-ala-D-ala + 0.144104 UTP + 0.423162 L-Valine + 0.000341 Zinc -> 53.95 ADP + 53.95 H+ + 53.9457 Phosphate + 0.773903 Diphosphate  (cytosol)

5. Phosphoribosylaminoimidazole carboxylase (AIRCra)
   5-amino-1-(5-phospho-D-ribosyl)imidazole + ATP + CO2 + H2O -> 5-Carboxyamino-1-(5-phospho-D-ribosyl)imidazole + ADP + 2 H+ + Phosphate  (cytosol)
   Genes: k141_20_551

6. Phosphoribosylaminoimidazole carboxymutase (AIRCrb)
   5-Carboxyamino-1-(5-phospho-D-ribosyl)imidazole -> 5-amino-1-(5-phospho-D-ribosyl)imidazole-4-carboxylate  (cytosol)
   Genes: k141_20_552

7. Anthranilate synthase (NH3) (ANSN)
   Chorismate + Ammonia -> Anthranilate + H2O + Pyruvate  (cytosol)
   Genes: k141_20_1055 and k141_20_131

8. Pyruvate acetaldehydetransferase (decarboxylating) (ACLSa_1)
   2 H+ + Pyruvate + Thiamine diphosphate -> 2-(alpha-Hydroxyethyl)thiamine diphosphate + CO2  (cytosol)
   Genes: k141_20_858 and k141_20_859

9. 2-aceto-2-hydroxybutanoate synthase (ACHBS2)
   2-(alpha-Hydroxyethyl)thiamine diphosphate + 2-Oxobutanoate -> (S)-2-Aceto-2-hydroxybutanoate + H+ + Thiamine diphosphate  (cytosol)
   Genes: k141_20_858 and k141_20_859

10. PDC
   2-(alpha-Hydroxyethyl)thiamine diphosphate <-> Acetaldehyde + Thiamine diphosphate  (cytosol)

11. Acetolactate synthase (ACLSb_1)
   2-(alpha-Hydroxyethyl)thiamine diphosphate + Pyruvate -> (S)-2-Acetolactate + H+ + Thiamine diphosphate  (cytosol)
   Genes: k141_20_858 and k141_20_859

12. L-asparaginase (ASNN_1)
   L-Asparagine + H2O -> L-Aspartate + H+ + Ammonia  (cytosol)
   Genes: k141_11_1

13. L-aspartate oxidase (deaminating; oxaloacetate) (ASPO5_2)
   L-Aspartate + H2O + O2 -> Hydrogen peroxide + H+ + Ammonia + Oxaloacetate  (cytosol)
   Genes: k141_22_50

14. CTP synthase (NH3) (CTPS1_2)
   ATP + Ammonia + UTP -> ADP + CTP + H+ + Phosphate  (cytosol)
   Genes: k141_20_317

15. Cysteine lyase (nadph) (CYSLY3)
   L-Cysteine + H+ + Nicotinamide adenine dinucleotide phosphate - reduced -> L-Alanine + Hydrogen sulfide + Nicotinamide adenine dinucleotide phosphate  (cytosol)
   Genes: k141_20_312

16. 1 4 dihydroxy 2 naphthoate octaprenyltransferase (DHNAOT_1)
   1,4-Dihydroxy-2-naphthoate + Nicotinamide adenine dinucleotide + All-trans-Octaprenyl diphosphate -> 2-Demethylmenaquinone 8 + CO2 + Nicotinamide adenine dinucleotide - reduced + Diphosphate  (cytosol)

17. Diaminohydroxyphosphoribosylaminopyrimidine deaminase (DHPPDA_2)
   2 5 Diamino 6 hydroxy 4 5 phosphoribosylamino pyrimidine + H2O -> 5-Amino-6-(5'-phosphoribosylamino)uracil + Ammonia  (cytosol)
   Genes: k141_20_650

18. FGFT
   N2-Formyl-N1-(5-phospho-D-ribosyl)glycinamide + 2 H+ + 5,6,7,8-Tetrahydrofolate -> N1-(5-Phospho-D-ribosyl)glycinamide + H2O + 5,10-Methenyltetrahydrofolate  (cytosol)
   Genes: k141_20_535

19. Flavodoxin reductase (NADPH) (FLDR), EC 1.19.1.1
   Flavodoxin (oxidized) - obsolete + H+ + Nicotinamide adenine dinucleotide phosphate - reduced -> Flavodoxin (reduced) - obsolete + Nicotinamide adenine dinucleotide phosphate  (cytosol)

20. Glutamine synthetase (GLNS_1)
   ATP + L-Glutamate + Ammonia -> ADP + L-Glutamine + Phosphate  (cytosol)
   Genes: k141_20_63

21. Glutamyl tRNA synthetase (GLUTRS_2)
   ATP + L-Glutamate + TRNA (Glu) -> AMP + L-Glutamyl-tRNA(Glu) + Diphosphate  (cytosol)
   Genes: k141_20_892

22. Glycine oxidase (GOX)
   Glycine + H2O + O2 -> Glyoxylate + Hydrogen peroxide + H+ + Ammonia  (cytosol)
   Genes: k141_20_1005

23. Glutaredoxin reductase (GRXR), EC 1.8.4.2
   Glutaredoxin (oxidized) + 2 Reduced glutathione -> Glutaredoxin (reduced) + Oxidized glutathione  (cytosol)

24. Carboxylic acid dissociation (H2CO3D2)
   H+ + Bicarbonate <-> Carbonic acid  (cytosol)
   Genes: none (spontaneous)

25. Histidinol dehydrogenase (HISTDa_1)
   L-Histidinol + Nicotinamide adenine dinucleotide -> 2 H+ + L-Histidinal + Nicotinamide adenine dinucleotide - reduced  (cytosol)
   Genes: k141_22_115

26. Histidinal dehydrogenase (HISTDb_1)
   H2O + L-Histidinal + Nicotinamide adenine dinucleotide -> H+ + L-Histidine + Nicotinamide adenine dinucleotide - reduced  (cytosol)
   Genes: k141_22_115

27. Hydroxymethylbilane synthase (HMBS_1)
   H2O + 4 Porphobilinogen -> 4 H+ + Hydroxymethylbilane + 4 Ammonia  (cytosol)

28. 2C-methyl-D-erythritol 2,4 cyclodiphosphate dehydratase (FRDX) (MECDPDH3_syn)
   2-C-methyl-D-erythritol 2,4-cyclodiphosphate + 2 Reduced ferredoxin + H+ -> 2 Oxidized ferredoxin + 1-hydroxy-2-methyl-2-(E)-butenyl 4-diphosphate + H2O  (cytosol)
   Genes: k141_22_150

29. Metb1 (rev) (METB2)
   O Acetyl L homoserine + L-Cysteine <-> Acetate + L-Cystathionine + H+  (cytosol)
   Genes: k141_20_562

30. NADH peroxidase (NADHPO), EC 1.11.1.1
   Hydrogen peroxide + H+ + Nicotinamide adenine dinucleotide - reduced -> 2 H2O + Nicotinamide adenine dinucleotide  (cytosol)
   Genes: k141_14_26 or (k141_14_25 and k141_14_26)

31. Phosphonate hydrogenase (periplasm) (PPTHpp)
   H2O + Phosphonate -> Hydrogen + Phosphate  (periplasm)
   Genes: k141_17_21

32. Prenyl transferase (PREN)
   Farnesyl diphosphate + 4 Isopentenyl diphosphate -> All-trans-Heptaprenyl diphosphate + 4 Diphosphate  (cytosol)
   Genes: k141_13_4

33. Trehalose-6-phosphate glycosidase (T6PGD)
   Phosphate + Alpha,alpha'-Trehalose 6-phosphate -> Beta D Glucose 1 phosphate + D-Glucose 6-phosphate  (cytosol)

34. L-threonine deaminase (THRD_L_1)
   L-Threonine -> 2-Oxobutanoate + H+ + Ammonia  (cytosol)
   Genes: k141_9_4

35. Tryptophan synthase (TRPS3_1)
   C'-(3-Indolyl)-glycerol 3-phosphate -> Glyceraldehyde 3-phosphate + Indole  (cytosol)
   Genes: k141_20_132 and k141_20_133

36. Tryptophan synthase (TRPS2_1)
   Indole + L-Serine <-> H2O + L-Tryptophan  (cytosol)
   Genes: k141_20_132 and k141_20_133

37. Aromatic amino acid aminotransferase phenylalanine (araphe3)
   Indolepyruvate + L-Phenylalanine <-> Phenylpyruvate + L-Tryptophan  (cytosol)
   Genes: k141_20_830

38. Aromatic amino acid aminotransferase phenylalanine (araphe1)
   4-Methyl-2-oxopentanoate + L-Phenylalanine <-> L-Leucine + Phenylpyruvate  (cytosol)
   Genes: k141_20_830

39. Aromatic amino acid aminotransferase tryptophan (aratry1)
   4-Methyl-2-oxopentanoate + L-Tryptophan <-> Indolepyruvate + L-Leucine  (cytosol)
   Genes: k141_20_830

40. Aromatic amino acid aminotransferase tryptophan (aratry2)
   (S)-3-Methyl-2-oxopentanoate + L-Tryptophan <-> L-Isoleucine + Indolepyruvate  (cytosol)
   Genes: k141_20_830

41. Aromatic amino acid aminotransferase phenylalanine (araphe2)
   (S)-3-Methyl-2-oxopentanoate + L-Phenylalanine <-> L-Isoleucine + Phenylpyruvate  (cytosol)
   Genes: k141_20_830

42. Aromatic amino acid aminotransferase tyrosine (aratyr2)
   (S)-3-Methyl-2-oxopentanoate + L-Tyrosine <-> 3-(4-Hydroxyphenyl)pyruvate + L-Isoleucine  (cytosol)
   Genes: k141_20_830

43. Aromatic amino acid aminotransferase tyrosine (aratyr1)
   4-Methyl-2-oxopentanoate + L-Tyrosine <-> 3-(4-Hydroxyphenyl)pyruvate + L-Leucine  (cytosol)
   Genes: k141_20_830

44. Aromatic amino acid aminotransferase tyrosine (aratyr3)
   Phenylpyruvate + L-Tyrosine <-> 3-(4-Hydroxyphenyl)pyruvate + L-Phenylalanine  (cytosol)
   Genes: k141_20_830

45. Aromatic amino acid aminotransferase tyrosine (aratyr4)
   Indolepyruvate + L-Tyrosine <-> 3-(4-Hydroxyphenyl)pyruvate + L-Tryptophan  (cytosol)
   Genes: k141_20_830

46. L-phenylalanine oxidoreductase (decarboxylating) (PHEOR)
   O2 + L-Phenylalanine -> CO2 + H2O + 2 Phenylacetamide  (cytosol)

47. Amidase (AMID2_1)
   H2O + 2 Phenylacetamide -> H+ + Ammonia + Phenylacetic acid  (cytosol)
   Genes: k141_15_20

Genes: k141_20_210, k141_20_858, k141_20_859, k141_20_252, k141_20_551, k141_20_552, k141_15_20, k141_20_1055, k141_20_131, k141_11_1, k141_22_50, k141_20_317, k141_20_312, k141_20_650, k141_20_535, k141_20_63, k141_20_892, k141_20_1005, k141_22_115, k141_22_150, k141_20_562, k141_14_26, k141_14_25, k141_17_21, k141_13_4, k141_9_4, k141_20_132, k141_20_133, k141_20_830